One subsystem of . (ModelSEED/MicrobiomeNotebooks), a genome-scale metabolic model of Bacteroides caccae ATCC 43185: 9 reactions and 2 genes.
The model file names no subsystems; reactions are grouped by the subsystem or pathway that their identifiers have in BiGG, VMH, KEGG or MetaCyc, so a group may be only a fragment of its pathway.

- H2O + Glycerophosphocholine → H+ + Glycerol-3-phosphate + Choline in the cytosol. sn-Glycero-3-phosphocholine glycerophosphohydrolase (EC 3.1.4.2, 3.1.4.46), encoded by BGJBIG_14465.
- NADP + Glycerol-3-phosphate ⇌ NADPH + H+ + Glycerone-phosphate in the cytosol. sn-Glycerol-3-phosphate:NADP+ 2-oxidoreductase (EC 1.1.1.94), encoded by BGJBIG_18560.
- NAD + Glycerol-3-phosphate ⇌ NADH + H+ + Glycerone-phosphate in the cytosol. sn-Glycerol-3-phosphate:NAD+ 2-oxidoreductase (EC 1.1.1.8, 1.1.1.94), encoded by BGJBIG_18560.
- Glycerol-3-phosphate + Geranylgeranyl diphosphate → sn-3-O-(Geranylgeranyl)glycerol 1-phosphate + PPi in the cytosol. Geranylgeranyl diphosphate:sn-glyceryl phosphate geranylgeranyltransferase (EC 2.5.1.41), no gene assigned.
- Geranylgeranyl diphosphate + sn-3-O-(Geranylgeranyl)glycerol 1-phosphate → 2,3-Bis-O-(geranylgeranyl)glycerol 1-phosphate + PPi + H+ in the cytosol. Geranylgeranyl diphosphate:sn-3-O-(geranylgeranyl)glycerol 1-phosphate geranylgeranyltransferase (EC 2.5.1.42), no gene assigned.
- CTP + 2,3-Bis-O-(geranylgeranyl)glycerol 1-phosphate → PPi + CDP-2,3-bis-O-(geranylgeranyl)-sn-glycerol in the cytosol. CTP:2,3-bis-O-(geranylgeranyl)-sn-glycerol-1-phosphatecytidylyltransferase (EC 2.7.7.67), no gene assigned.
- CDP-2,3-bis-O-(geranylgeranyl)-sn-glycerol + L-Serine → CMP + H+ + (2S,8S,12E,16E,20E)-2-azaniumyl-13,17,21,25-tetramethyl-5-oxido-8-{[(2E,6E,10E)-3,7,11,15-tetramethylhexadeca-2,6,10,14-tetraen-1-yl]oxy}-4,6,10-trioxa-5-phosphahexacosa-12,16,20,24-tetraen-1-oate 5-oxide in the cytosol. CDP-2,3-bis-O-(geranylgeranyl)-sn-glycerol:L-serine 2,3-bis-O-(geranylgeranyl)-sn-glycerol phosphotransferase (EC 2.7.8.38), no gene assigned.
- 8 NADH + 8 H+ + 2,3-Bis-O-(geranylgeranyl)glycerol 1-phosphate → 8 NAD + (2S)-2,3-bis{[(3R,7R,11R)-3,7,11,15-tetramethylhexadecyl]oxy}propyl phosphate in the cytosol. 2,3-bis-(O-phytany)l-sn-glycerol 1-phosphate:NAD+ oxidoreductase (EC 1.3.1.101), no gene assigned.
- H2O + Glycerophosphoethanolamine → H+ + Glycerol-3-phosphate + Aminoethanol in the cytosol. sn-Glycero-3-phosphoethanolamine glycerophosphohydrolase (EC 3.1.4.2, 3.1.4.46), encoded by BGJBIG_14465.

Genes: BGJBIG_18560, BGJBIG_14465

Subsystem: Glycerophospholipid metabolism